UTP and CTP de novo biosynthesis in an organism or community that the file does not name
Subsystem of MGYG000316747.gff (ParkinsonLab/ChickenGIT_modeling), a genome-scale metabolic model of an organism or community that the file does not name. It holds 5 reactions and 3 genes.

reaction | equation | compartment | EC | gene rule | PMID
rxn00119_c0: ATP:UMP phosphotransferase | H+ + ATP + UMP <-> ADP + UDP | cytosol | 2.7.4.22, 2.7.4.14, 2.7.4.5 | MGYG000316747_34_9422_8724 | -
rxn00364_c0: ATP:CMP phosphotransferase | H+ + ATP + CMP -> ADP + CDP | cytosol | 2.7.4.22, 2.7.4.14, 2.7.4.5 | MGYG000316747_34_9422_8724 or MGYG000316747_4_44325_43663 | -
rxn00410_c0: UTP:ammonia ligase(ADP-forming) | ATP + NH3 + UTP -> 2 H+ + ADP + Phosphate + CTP | cytosol | 6.3.4.2 | MGYG000316747_46_5123_3525 | -
rxn00412_c0: UTP:L-glutamine amido-ligase (ADP-forming) | H2O + ATP + L-Glutamine + UTP -> 2 H+ + ADP + Phosphate + L-Glutamate + CTP | cytosol | 6.3.4.2 | MGYG000316747_46_5123_3525 | -
rxn01219_c0: ATP:dCMP phosphotransferase | H+ + ATP + dCMP <-> ADP + dCDP | cytosol | 2.7.4.22, 2.7.4.14, 2.7.4.5 | MGYG000316747_34_9422_8724 or MGYG000316747_4_44325_43663 | -